A KEGG organism pathway
Organism: Treponema pallidum subsp. pallidum DAL-1 (Prokaryotes > Bacteria > Spirochaetota > Treponema)
Derived from the reference map by orthology, which does not show that the pathway is active here.

Reactions
- Nicotinate D-ribonucleotide <=> Deamino-NAD+. ATP + Nicotinate D-ribonucleotide <=> Diphosphate + Deamino-NAD+ (R03005, EC 2.7.7.18). Catalysed by nicotinate-nucleotide adenylyltransferase: nadD (TPADAL_0741).
- Deamino-NAD+ => NAD+. ATP + Deamino-NAD+ + L-Glutamine + H2O <=> AMP + Diphosphate + NAD+ + L-Glutamate (R00257, EC 6.3.5.1). Catalysed by NAD+ synthase (glutamine-hydrolysing): nadE (TPADAL_0780).
- Nicotinate D-ribonucleotide <=> Nicotinate. Nicotinate D-ribonucleotide + Diphosphate + ADP + Orthophosphate <=> Nicotinate + 5-Phospho-alpha-D-ribose 1-diphosphate + ATP + H2O + H+ (R01724, EC 6.3.4.21). Catalysed by nicotinate phosphoribosyltransferase: pncB (TPADAL_0628).
- Nicotinate D-ribonucleotide => Nicotinate D-ribonucleoside. Nicotinate D-ribonucleotide + H2O <=> Nicotinate D-ribonucleoside + Orthophosphate (R03346, EC 3.1.3.5). Catalysed by 5'/3'-nucleotidase: surE (TPADAL_0419); 5'-nucleotidase / UDP-sugar diphosphatase: ushA (TPADAL_0104).
- Nicotinate D-ribonucleoside <=> Nicotinate. Nicotinate D-ribonucleoside + Orthophosphate <=> Nicotinate + alpha-D-Ribose 1-phosphate + H+ (R02295, EC 2.4.2.1). Catalysed by purine-nucleoside phosphorylase: deoD (TPADAL_0734).
- Nicotinamide D-ribonucleotide <=> NAD+. ATP + Nicotinamide D-ribonucleotide <=> Diphosphate + NAD+ (R00137, EC 2.7.7.18). Catalysed by nicotinate-nucleotide adenylyltransferase: nadD.
- NAD+ => NADP+. ATP + NAD+ <=> ADP + NADP+ (R00104, EC 2.7.1.23). Catalysed by NAD+ kinase: ppnK (TPADAL_0441).
- Nicotinamide D-ribonucleotide => Nicotinamide-beta-riboside. Nicotinamide D-ribonucleotide + H2O <=> Nicotinamide-beta-riboside + Orthophosphate (R02323, EC 3.1.3.5). Catalysed by 5'/3'-nucleotidase: surE; 5'-nucleotidase / UDP-sugar diphosphatase: ushA.
- Nicotinamide-beta-riboside <=> Nicotinamide. Nicotinamide-beta-riboside + Orthophosphate <=> Nicotinamide + alpha-D-Ribose 1-phosphate (R02294, EC 2.4.2.1). Catalysed by purine-nucleoside phosphorylase: deoD.

The pathway described above: Nicotinate and nicotinamide metabolism - Treponema pallidum subsp. pallidum DAL-1
KEGG pathway tpu00760
Class: Metabolism > Metabolism of cofactors and vitamins
